One subsystem of 939 (emmaatlls/git_repository_emma), a genome-scale metabolic model of an organism or community that the file does not name: 11 reactions and 16 genes.
The model file names no subsystems; reactions are grouped by the subsystem or pathway that their identifiers have in BiGG, VMH, KEGG or MetaCyc, so a group may be only a fragment of its pathway.

- CoA + S Succinyldihydrolipoamide → Dihydrolipoamide + Succinyl-CoA in the cytosol. Oxoglutarate dehydrogenase (dihydrolipoamide S-succinyltransferase) (EC 2.3.1.61), encoded by GFFONJ_02624.
- ATP + CoA + Succinate ⇌ ADP + Phosphate + Succinyl-CoA in the cytosol. Succinyl-CoA synthetase (ADP-forming) (EC 6.2.1.5), encoded by GFFONJ_02622 or (GFFONJ_02621 and GFFONJ_02622).
- Fumarate + H2O ⇌ L-Malate in the cytosol. Fumarase (EC 4.2.1.2), encoded by GFFONJ_01444.
- L-Malate + NAD+ ⇌ H+ + NADH + Oxaloacetate in the cytosol. Malate dehydrogenase (EC 1.1.1.299, 1.1.1.37), encoded by GFFONJ_02620 or GFFONJ_04173.
- Acetyl-CoA + H2O + Oxaloacetate → Citrate + CoA + H+ in the cytosol. Citrate synthase (EC 2.3.3.1, 2.3.3.16, 2.3.3.3), encoded by GFFONJ_00280 or GFFONJ_00281 or GFFONJ_03512 or GFFONJ_04259.
- Citrate ⇌ Isocitrate in the cytosol. Aconitate hydratase (EC 4.2.1.3), encoded by GFFONJ_01310 or GFFONJ_02348.
- Cis-Aconitate + H2O ⇌ Isocitrate in the cytosol. Aconitase (half-reaction B, Isocitrate hydro-lyase) (EC 4.2.1.3), encoded by GFFONJ_01310 or GFFONJ_02348.
- Isocitrate + NADP+ ⇌ 2-Oxoglutarate + CO2 + NADPH in the cytosol. Isocitrate dehydrogenase (NADP) (EC 1.1.1.42), encoded by GFFONJ_03180.
- 2-Oxoglutarate + CoA + NAD+ → CO2 + NADH + Succinyl-CoA in the cytosol. 2-Oxogluterate dehydrogenase (EC 1.2.1.52, 1.2.4.2, 1.8.1.4, 2.3.1.61), encoded by GFFONJ_02213 or (GFFONJ_02623 and GFFONJ_02624).
- Citrate ⇌ Cis-Aconitate + H2O in the cytosol. Aconitase (half-reaction A, Citrate hydro-lyase) (EC 4.2.1.3), encoded by GFFONJ_01310 or GFFONJ_02348.
- Citrate → Acetate + Oxaloacetate in the cytosol. Citrate lyase (EC 4.1.3.6), encoded by GFFONJ_00782.

Subsystem: Citric Acid Cycle